Cardiolipin Biosynthesis CL(18:0/18:1(11Z)/18:2(9Z,12Z)/18:1(9Z)) (SMP0069581, PW070594)

Organism: Mus musculus
Category: Metabolic

Description:
Cardiolipin (CL) is an important component of the inner mitochondrial membrane where it constitutes about 20% of the total lipid composition. It is essential for the optimal function of numerous enzymes that are involved in mitochondrial energy metabolism (Wikipedia). Cardiolipin biosynthesis occurs mainly in the mitochondria, but there also exists an alternative synthesis route for CDP-diacylglycerol that takes place in the endoplasmic reticulum. This second route may supplement this pathway. All membrane-localized enzymes are coloured dark green in the image. First, dihydroxyacetone phosphate (or glycerone phosphate) from glycolysis is used by the cytosolic enzyme glycerol-3-phosphate dehydrogenase [NAD(+)] to synthesize sn-glycerol 3-phosphate. Second, the mitochondrial outer membrane enzyme glycerol-3-phosphate acyltransferase esterifies an acyl-group to the sn-1 position of sn-glycerol 3-phosphate to form 1-acyl-sn-glycerol 3-phosphate (lysophosphatidic acid or LPA). Third, the enzyme 1-acyl-sn-glycerol-3-phosphate acyltransferase converts LPA into phosphatidic acid (PA or 1,2-diacyl-sn-glycerol 3-phosphate) by esterifying an acyl-group to the sn-2 position of the glycerol backbone. PA is then transferred to the inner mitochondrial membrane to continue cardiolipin synthesis. Fourth, magnesium-dependent phosphatidate cytidylyltransferase catalyzes the conversion of PA into CDP-diacylglycerol. Fifth, CDP-diacylglycerol--glycerol-3-phosphate 3-phosphatidyltransferase synthesizes phosphatidylglycerophosphate (PGP). Sixth, phosphatidylglycerophosphatase and protein-tyrosine phosphatase dephosphorylates PGP to form phosphatidylglycerol (PG). Last, cardiolipin synthase catalyzes the synthesis of cardiolipin by transferring a phosphatidyl group from a second CDP-diacylglycerol to PG. It requires a divalent metal cation cofactor.

Proteins:
Glycerol-3-phosphate acyltransferase 1, mitochondrial (Gpam, Q61586); Phosphatidylglycerophosphatase and protein-tyrosine phosphatase 1 (Ptpmt1, Q66GT5); CDP-diacylglycerol--glycerol-3-phosphate 3-phosphatidyltransferase, mitochondrial (Pgs1, Q8BHF7); Phosphatidate cytidylyltransferase 2 (Cds2, Q99L43); 1-acyl-sn-glycerol-3-phosphate acyltransferase epsilon (Agpat5, Q9D1E8); Cardiolipin synthase (CMP-forming) (Crls1, Q80ZM8); Glycerol-3-phosphate dehydrogenase [NAD(+)], cytoplasmic (Gpd1, P13707)

Metabolites:
CDP-DG(18:0/18:1(11Z)); CDP-DG(18:2(9Z,12Z)/18:1(9Z)); CL(18:0/18:1(11Z)/18:2(9Z,12Z)/18:1(9Z)); Coenzyme A; Cytidine monophosphate; Cytidine triphosphate; Dihydroxyacetone phosphate; Glycerol 3-phosphate; Hydrogen Ion; LPA(18:0/0:0); NAD; NADH; PA(18:0/18:1(11Z)); PG(18:0/18:1(11Z)); PGP(18:0/18:1(11Z)); Phosphate; Pyrophosphate; Stearoyl-CoA; Water; cis-Vaccenoyl-CoA

Reactions and transport:
1. NADH + Dihydroxyacetone phosphate + Hydrogen Ion => NAD + Glycerol 3-phosphate; catalysed by Glycerol-3-phosphate dehydrogenase [NAD(+)], cytoplasmic (Gpd1)
2. Stearoyl-CoA + Glycerol 3-phosphate => Coenzyme A + LPA(18:0/0:0); catalysed by Glycerol-3-phosphate acyltransferase 1, mitochondrial (Gpam)
3. LPA(18:0/0:0) + cis-Vaccenoyl-CoA => Coenzyme A + PA(18:0/18:1(11Z)); catalysed by 1-acyl-sn-glycerol-3-phosphate acyltransferase epsilon (Agpat5)
4. Transport: PA(18:0/18:1(11Z)) [Mitochondrial Outer Membrane] => PA(18:0/18:1(11Z)) [Mitochondrial Inner Membrane]
5. Cytidine triphosphate + PA(18:0/18:1(11Z)) => CDP-DG(18:0/18:1(11Z)) + Pyrophosphate; catalysed by Phosphatidate cytidylyltransferase 2 (Cds2); EC 2.7.7.41
6. CDP-DG(18:0/18:1(11Z)) + Glycerol 3-phosphate => Cytidine monophosphate + PGP(18:0/18:1(11Z)); catalysed by CDP-diacylglycerol--glycerol-3-phosphate 3-phosphatidyltransferase, mitochondrial (Pgs1); EC 2.7.8.5
7. Water + PGP(18:0/18:1(11Z)) => PG(18:0/18:1(11Z)) + Phosphate; catalysed by Phosphatidylglycerophosphatase and protein-tyrosine phosphatase 1 (Ptpmt1)
8. CDP-DG(18:2(9Z,12Z)/18:1(9Z)) + PG(18:0/18:1(11Z)) => Cytidine monophosphate + CL(18:0/18:1(11Z)/18:2(9Z,12Z)/18:1(9Z)); catalysed by Cardiolipin synthase (CMP-forming) (Crls1)

Linked pathways:
Glycolysis via Dihydroxyacetone phosphate